Pathway: RNA polymerase - Corynebacterium glutamicum ATCC 21831
KEGG pathway cgj03020
Organism: Corynebacterium glutamicum ATCC 21831 (Prokaryotes > Bacteria > Actinomycetota > Corynebacterium)
Genes are placed on KEGG's reference pathway by orthology. The organism may not use every step.
Class: Genetic Information Processing > Transcription

[Genes]
* AR0_03435: DNA-directed RNA polymerase subunit alpha [K03040; EC 2.7.7.6]
* AR0_03015: DNA-directed RNA polymerase subunit beta [K03043; EC 2.7.7.6]
* AR0_03020: DNA-directed RNA polymerase subunit beta' [K03046; EC 2.7.7.6]
* AR0_08530: DNA-directed RNA polymerase subunit omega [K03060; EC 2.7.7.6]
